# Cardiolipin Biosynthesis CL(i-12:0/13:0/22:0/23:0) (SMP0228035)

Organism: Homo sapiens
Category: Metabolite Pathway / Metabolic

## Summary
Cardiolipin (CL) is an important component of the inner mitochondrial membrane where it constitutes about 20% of the total lipid composition. It is essential for the optimal function of numerous enzymes that are involved in mitochondrial energy metabolism (Wikipedia). Cardiolipin biosynthesis occurs mainly in the mitochondria, but there also exists an alternative synthesis route for CDP-diacylglycerol that takes place in the endoplasmic reticulum. This second route may supplement this pathway. All membrane-localized enzymes are coloured dark green in the image. First, dihydroxyacetone phosphate (or glycerone phosphate) from glycolysis is used by the cytosolic enzyme glycerol-3-phosphate dehydrogenase [NAD(+)] to synthesize sn-glycerol 3-phosphate. Second, the mitochondrial outer membrane enzyme glycerol-3-phosphate acyltransferase esterifies an acyl-group to the sn-1 position of sn-glycerol 3-phosphate to form 1-acyl-sn-glycerol 3-phosphate (lysophosphatidic acid or LPA). Third, the enzyme 1-acyl-sn-glycerol-3-phosphate acyltransferase converts LPA into phosphatidic acid (PA or 1,2-diacyl-sn-glycerol 3-phosphate) by esterifying an acyl-group to the sn-2 position of the glycerol backbone. PA is then transferred to the inner mitochondrial membrane to continue cardiolipin synthesis. Fourth, magnesium-dependent phosphatidate cytidylyltransferase catalyzes the conversion of PA into CDP-diacylglycerol. Fifth, CDP-diacylglycerol--glycerol-3-phosphate 3-phosphatidyltransferase synthesizes phosphatidylglycerophosphate (PGP). Sixth, phosphatidylglycerophosphatase and protein-tyrosine phosphatase dephosphorylates PGP to form phosphatidylglycerol (PG). Last, cardiolipin synthase catalyzes the synthesis of cardiolipin by transferring a phosphatidyl group from a second CDP-diacylglycerol to PG. It requires a divalent metal cation cofactor.

## Proteins
Glycerol-3-phosphate dehydrogenase [NAD(+)], cytoplasmic (GPD1, P21695); 1-Acyl-sn-glycerol-3-phosphate acyltransferase epsilon (AGPAT5, Q9NUQ2); Phosphatidate cytidylyltransferase 2 (CDS2, O95674); CDP-diacylglycerol--glycerol-3-phosphate 3-phosphatidyltransferase, mitochondrial (PGS1, Q32NB8); Phosphatidylglycerophosphatase and protein-tyrosine phosphatase 1 (PTPMT1, Q8WUK0); Cardiolipin synthase (CRLS1, Q9UJA2); Glycerol-3-phosphate acyltransferase

## Genes in the diagram
GPAM

## Metabolites
Coenzyme A; Cytidine monophosphate; Cytidine triphosphate; Dihydroxyacetone phosphate; Glycerol 3-phosphate; Hydrogen Ion; Isododecanoyl-CoA; LysoPA(i-12:0/0:0); NAD; NADH; PG(16:0/16:0); Phosphate; Pyrophosphate; Tridecanoyl-CoA; Water

## Reactions among these elements
1. Dihydroxyacetone phosphate + NADH => Glycerol 3-phosphate + NAD; enzyme: Glycerol-3-phosphate dehydrogenase [NAD(+)], cytoplasmic (GPD1)
2. Isododecanoyl-CoA + Glycerol 3-phosphate => Coenzyme A + LysoPA(i-12:0/0:0); enzyme: Glycerol-3-phosphate acyltransferase (GPAM)

## References
PMID 16678169, PMID 21173190, PMID 22409430, PMID 16460752, PMID 24549054, PMID 7772607, PMID 14702039, PMID 17974005